Phenylpropanoid biosynthesis in Streptococcus suis ST3
Subsystem of Path2Models BMID000000140480, a genome-scale metabolic model of Streptococcus suis ST3. It holds 1 reaction.
The model assigns no subsystems; reactions are grouped by the KEGG pathway of their KEGG reaction, so a group may be only a fragment of its pathway. Arrows are two-way because the pipeline did not curate directions.

reaction | equation | compartment | EC | gene rule | PMID
R04999 | H2O + coumarin <-> H(+) + cis-2-coumarate | intracellular | - | - | -